Pathway: Metabolic pathways - Streptococcus canis (part 3 of 4)
KEGG pathway scai01100
Organism: Streptococcus canis (Prokaryotes > Bacteria > Bacilli > Streptococcus)
Genes are placed on KEGG's reference pathway by orthology. The organism may not use every step.

## Further reactions
  1-Acyl-sn-glycerol 3-phosphate <=> Phosphatidate. Phosphatidate + CoA <=> 1-Acyl-sn-glycerol 3-phosphate + Acyl-CoA (R02241, EC 2.3.1.51). Catalysed by 1-acyl-sn-glycerol-3-phosphate acyltransferase: plsC (NCTC12191_01289).
  (S)-1-Pyrroline-5-carboxylate <=> L-Proline. L-Proline + NAD+ <=> (S)-1-Pyrroline-5-carboxylate + NADH + H+ (R01248, EC 1.5.1.2). Catalysed by pyrroline-5-carboxylate reductase: proC.
  Chorismate <=> Prephenate (R01715, EC 5.4.99.5). Catalysed by chorismate mutase: cm (NCTC12191_01946).
  Succinate semialdehyde <=> Succinate. Succinate semialdehyde + NAD+ + H2O <=> Succinate + NADH + H+ (R00713, EC 1.2.1.16). Catalysed by succinate-semialdehyde dehydrogenase / glutarate-semialdehyde dehydrogenase: gabD.
  Succinate semialdehyde <=> Succinate. Succinate semialdehyde + NADP+ + H2O <=> Succinate + NADPH + H+ (R00714, EC 1.2.1.16, 1.2.1.79). Catalysed by succinate-semialdehyde dehydrogenase / glutarate-semialdehyde dehydrogenase: gabD.
  alpha-D-Glucose 6-phosphate <=> D-Glucose 1-phosphate. D-Glucose 1-phosphate <=> alpha-D-Glucose 6-phosphate (R00959, EC 5.4.2.2). Catalysed by phosphoglucomutase: pgcA, manB.
  Phosphatidate <=> CDP-diacylglycerol. CTP + Phosphatidate <=> Diphosphate + CDP-diacylglycerol (R01799, EC 2.7.7.41). Catalysed by phosphatidate cytidylyltransferase: cdsA (NCTC12191_00302).
  Dihydrolipoylprotein <=> Enzyme N6-(dihydrolipoyl)lysine. Dihydrolipoylprotein + Lipoyl-carrier protein E2 <=> Glycine cleavage system H + Enzyme N6-(dihydrolipoyl)lysine (R12432, EC 2.3.1.204). Catalysed by lipoyl-[GcvH]:protein N-lipoyltransferase: lipL (NCTC12191_01700).
  D-Ribose 5-phosphate <=> 5-Phospho-alpha-D-ribose 1-diphosphate. ATP + D-Ribose 5-phosphate <=> AMP + 5-Phospho-alpha-D-ribose 1-diphosphate (R01049, EC 2.7.6.1). Catalysed by ribose-phosphate pyrophosphokinase: prs (NCTC12191_00544), prs2 (NCTC12191_01541).
  2-Oxoadipate <=> Glutaryl-CoA. 2-Oxoadipate + CoA + NAD+ <=> Glutaryl-CoA + CO2 + NADH + H+ (R01933, EC 1.2.1.-). Catalysed by dihydrolipoyl dehydrogenase: NCTC12191_01449.
  Malonyl-[acyl-carrier protein] + Hexadecanoyl-[acp] <=> 3-Oxostearoyl-[acp]. Hexadecanoyl-[acp] + Malonyl-[acyl-carrier protein] <=> 3-Oxostearoyl-[acp] + Acyl-carrier protein + CO2 (R07762, EC 2.3.1.179). Catalysed by 3-oxoacyl-[acyl-carrier-protein] synthase II: fabF.
  3-Oxostearoyl-[acp] <=> (3R)-3-Hydroxyoctadecanoyl-[acyl-carrier protein]. 3-Oxostearoyl-[acp] + NADPH + H+ <=> (3R)-3-Hydroxyoctadecanoyl-[acyl-carrier protein] + NADP+ (R07763, EC 1.1.1.100). Catalysed by 3-oxoacyl-[acyl-carrier protein] reductase: fabG_1, fabG_2.
  (3R)-3-Hydroxyoctadecanoyl-[acyl-carrier protein] <=> (2E)-Octadecenoyl-[acp]. (3R)-3-Hydroxyoctadecanoyl-[acyl-carrier protein] <=> (2E)-Octadecenoyl-[acp] + H2O (R07764, EC 2.3.1.-, 4.2.1.-). Catalysed by 3-hydroxyacyl-[acyl-carrier-protein] dehydratase: fabZ.
  (2E)-Octadecenoyl-[acp] <=> Octadecanoyl-[acyl-carrier protein]. (2E)-Octadecenoyl-[acp] + NADH + H+ <=> Octadecanoyl-[acyl-carrier protein] + NAD+ (R07765, EC 1.3.1.9). Catalysed by enoyl-[acyl-carrier protein] reductase II: NCTC12191_01016.
  Octanoic acid <=> [Lipoyl-carrier protein E2]-N6-octanoyl-L-lysine. ATP + Octanoic acid + Lipoyl-carrier protein E2 <=> [Lipoyl-carrier protein E2]-N6-octanoyl-L-lysine + AMP + Diphosphate (R12429, EC 6.3.1.20). Catalysed by lipoate---protein ligase: lplB (NCTC12191_01455), lplA (NCTC12191_01694).
  Retinol <=> Retinal. Retinol + NAD+ <=> Retinal + NADH + H+ (R02124, EC 1.1.1.1). Catalysed by alcohol dehydrogenase, propanol-preferring: adhA (NCTC12191_00522).
  CoA <=> Acyl-carrier protein. CoA + Apo-[acyl-carrier protein] <=> Adenosine 3',5'-bisphosphate + Acyl-carrier protein (R01625, EC 2.7.8.7). Catalysed by holo-[acyl-carrier protein] synthase: acpS (NCTC12191_00975).
  Butanoyl-CoA <=> Acetoacetyl-CoA. Butanoyl-CoA + Acetoacetate <=> Butanoic acid + Acetoacetyl-CoA (R01365, EC 2.8.3.9). Catalysed by acetate CoA/acetoacetate CoA-transferase alpha subunit: atoD (NCTC12191_00382); acetate CoA/acetoacetate CoA-transferase beta subunit: ctfB (NCTC12191_00381).
  Acetoacetyl-CoA <=> Acetoacetate. Acetoacetyl-CoA + Acetate <=> Acetoacetate + Acetyl-CoA (R01359, EC 2.8.3.8). Catalysed by acetate CoA/acetoacetate CoA-transferase alpha subunit: atoD; acetate CoA/acetoacetate CoA-transferase beta subunit: ctfB.
  Propanoyl-CoA <=> Propanoyl phosphate. Propanoyl-CoA + Orthophosphate <=> Propanoyl phosphate + CoA (R00921, EC 2.3.1.8). Catalysed by phosphate acetyltransferase: eutD.
  L-Glutamate <=> L-Glutamine. L-Glutamine + H2O <=> L-Glutamate + Ammonia (R00256, EC 6.3.5.5). Catalysed by carbamoyl-phosphate synthase large subunit: carB; carbamoyl-phosphate synthase small subunit: carA.
  L-Glutamate <=> D-Glutamate (R00260, EC 5.1.1.3). Catalysed by glutamate racemase: glr (NCTC12191_00145).
  Pyridoxine <=> Pyridoxine phosphate. ATP + Pyridoxine <=> ADP + Pyridoxine phosphate (R01909, EC 2.7.1.35). Catalysed by pyridoxine kinase: pdxK_1 (NCTC12191_00236), pdxK_2 (NCTC12191_01686).
  Ammonia <=> Carbamoyl phosphate. ATP + Ammonia + HCO3- <=> ADP + Carbamoyl phosphate + H2O (R00150, EC 2.7.2.2). Catalysed by carbamate kinase: arcC1 (NCTC12191_00838), arcC (NCTC12191_01206).
  Pyruvate <=> Acetyl phosphate. Pyruvate + Orthophosphate + Oxygen <=> Acetyl phosphate + Hydrogen peroxide + CO2 (R00207, EC 1.2.3.3). Catalysed by pyruvate oxidase: pox1 (NCTC12191_01766).
  Acetyl phosphate <=> Acetate. Acetyl phosphate + H2O <=> Acetate + Orthophosphate (R00317, EC 3.6.1.7). Catalysed by acylphosphatase: acyP (NCTC12191_00151).
  Pyruvate <=> Acetyl-CoA. Pyruvate + CoA + NAD+ <=> Acetyl-CoA + CO2 + NADH + H+ (R00209, EC 1.2.1.104). Catalysed by pyruvate dehydrogenase E1 component subunit alpha: acoA (NCTC12191_01446); pyruvate dehydrogenase E1 component subunit beta: bfmBAB (NCTC12191_01447); dihydrolipoyl dehydrogenase: NCTC12191_01449; pyruvate dehydrogenase E2 component (dihydrolipoyllysine-residue acetyltransferase): acoC (NCTC12191_01448).
  Pyruvate <=> Acetyl-CoA. Acetyl-CoA + Formate <=> CoA + Pyruvate (R00212, EC 2.3.1.54). Catalysed by formate C-acetyltransferase: pfl (NCTC12191_00886).
  Pyruvate <=> (S)-Lactate. (S)-Lactate + NAD+ <=> Pyruvate + NADH + H+ (R00703, EC 1.1.1.27). Catalysed by L-lactate dehydrogenase: ldh (NCTC12191_01567).
  D-Alanine <=> D-Alanyl-D-alanine. ATP + 2 D-Alanine <=> ADP + Orthophosphate + D-Alanyl-D-alanine (R01150, EC 6.3.2.4). Catalysed by D-alanine-D-alanine ligase: ddl (NCTC12191_01278).
  D-Alanine <=> O-D-Alanyl-poly(ribitol phosphate). ATP + D-Alanine + Poly(ribitol phosphate) <=> AMP + Diphosphate + O-D-Alanyl-poly(ribitol phosphate) (R02718, EC 6.1.1.13). Catalysed by D-alanine--poly(phosphoribitol) ligase subunit 1: dltA (NCTC12191_01397); D-alanine--poly(phosphoribitol) ligase subunit 2: dltC (NCTC12191_01399).
  L-Cysteine + [Enzyme]-cysteine <=> [Enzyme]-S-sulfanylcysteine. [Enzyme]-cysteine + L-Cysteine <=> [Enzyme]-S-sulfanylcysteine + L-Alanine (R07460, EC 2.8.1.7). Catalysed by cysteine desulfurase: nifS2 (NCTC12191_01540), nifS1 (NCTC12191_01857).
  Phosphoenolpyruvate <=> Pyruvate. Nucleoside triphosphate + Pyruvate <=> NDP + Phosphoenolpyruvate (R02320, EC 2.7.1.40). Catalysed by pyruvate kinase: pyk.
  2-Oxoglutarate <=> Succinyl-CoA. 2-Oxoglutarate + CoA + NAD+ <=> Succinyl-CoA + CO2 + NADH + H+ (R08549, EC 1.2.1.105). Catalysed by dihydrolipoyl dehydrogenase: NCTC12191_01449.
  2-Phenylacetamide <=> Phenylacetic acid. 2-Phenylacetamide + H2O <=> Phenylacetic acid + Ammonia (R02540, EC 3.5.1.4). Catalysed by amidase: nylA_1 (NCTC12191_00323), nylA_2 (NCTC12191_01496).
  GTP <=> Guanosine 3'-diphosphate 5'-triphosphate. ATP + GTP <=> AMP + Guanosine 3'-diphosphate 5'-triphosphate (R00429, EC 2.7.6.5). Catalysed by GTP diphosphokinase / guanosine-3',5'-bis(diphosphate) 3'-diphosphatase: relA (NCTC12191_00312); GTP pyrophosphokinase: yjbM (NCTC12191_01543).
  Guanosine 3',5'-bis(diphosphate) <=> GDP. Guanosine 3',5'-bis(diphosphate) + H2O <=> GDP + Diphosphate (R00336, EC 3.1.7.2). Catalysed by GTP diphosphokinase / guanosine-3',5'-bis(diphosphate) 3'-diphosphatase: relA.
  GDP <=> GTP. GTP + Pyruvate <=> GDP + Phosphoenolpyruvate (R00430, EC 2.7.1.40). Catalysed by pyruvate kinase: pyk.
  Guanine <=> GMP. GMP + Diphosphate <=> Guanine + 5-Phospho-alpha-D-ribose 1-diphosphate (R01229, EC 2.4.2.22, 2.4.2.8). Catalysed by hypoxanthine phosphoribosyltransferase: hpt (NCTC12191_00589); xanthine phosphoribosyltransferase: xpt (NCTC12191_01553).
  Xanthine <=> Xanthosine 5'-phosphate. Xanthosine 5'-phosphate + Diphosphate <=> Xanthine + 5-Phospho-alpha-D-ribose 1-diphosphate (R02142, EC 2.4.2.22, 2.4.2.8). Catalysed by hypoxanthine phosphoribosyltransferase: hpt; xanthine phosphoribosyltransferase: xpt.
  Xanthosine 5'-phosphate <=> Xanthosine. Xanthosine 5'-phosphate + H2O <=> Xanthosine + Orthophosphate (R02719, EC 3.1.3.5). Catalysed by 5'-nucleotidase: yhcR.
  Xanthosine <=> Xanthine. Xanthosine + Orthophosphate <=> Xanthine + alpha-D-Ribose 1-phosphate (R02297, EC 2.4.2.1). Catalysed by purine-nucleoside phosphorylase: punA; purine-nucleoside phosphorylase: deoD2.
  dGTP <=> dGMP. dGTP + H2O <=> dGMP + Diphosphate (R01855, EC 3.6.1.-). Catalysed by XTP/dITP diphosphohydrolase: rdgB (NCTC12191_00144).
  Deoxyguanosine <=> dGMP. dGMP + H2O <=> Deoxyguanosine + Orthophosphate (R01968, EC 3.1.3.5). Catalysed by 5'-nucleotidase: yhcR.
  Deoxyguanosine <=> Guanine. Deoxyguanosine + Orthophosphate <=> Guanine + 2-Deoxy-D-ribose 1-phosphate (R01969, EC 2.4.2.1). Catalysed by purine-nucleoside phosphorylase: punA; purine-nucleoside phosphorylase: deoD2.
  GTP <=> dGTP. GTP + Formate <=> dGTP + CO2 + H2O (R11633, EC 1.1.98.6). Catalysed by ribonucleoside-triphosphate reductase (formate): nrdD_1 (NCTC12191_00711).
  Dihydrofolate <=> Folate. Dihydrofolate + NAD+ <=> Folate + NADH + H+ (R02235, EC 1.5.1.3). Catalysed by dihydrofolate reductase: dyr.
  Folate <=> Tetrahydrofolate. Tetrahydrofolate + 2 NAD+ <=> Folate + 2 NADH + 2 H+ (R00937, EC 1.5.1.3). Catalysed by dihydrofolate reductase: dyr.
  Tetrahydrofolate <=> Folinic acid. Folinic acid + L-Glutamate <=> Tetrahydrofolate + N-Formyl-L-glutamate (R03189, EC 2.1.2.5). Catalysed by glutamate formiminotransferase / 5-formyltetrahydrofolate cyclo-ligase: NCTC12191_00728.
  Folinic acid <=> 5,10-Methenyltetrahydrofolate. ATP + Folinic acid + H+ <=> ADP + Orthophosphate + 5,10-Methenyltetrahydrofolate (R02301, EC 6.3.3.2). Catalysed by glutamate formiminotransferase / 5-formyltetrahydrofolate cyclo-ligase: NCTC12191_00728; 5-formyltetrahydrofolate cyclo-ligase: yqgN (NCTC12191_00800).
  Tetrahydrofolate <=> 10-Formyltetrahydrofolate. L-Methionyl-tRNA + 10-Formyltetrahydrofolate <=> Tetrahydrofolate + N-Formylmethionyl-tRNA (R03940, EC 2.1.2.9). Catalysed by methionyl-tRNA formyltransferase: fmt (NCTC12191_01117).
  Tetrahydrofolate <=> 5,10-Methenyltetrahydrofolate. 5'-Phosphoribosylglycinamide + 5,10-Methenyltetrahydrofolate + H2O <=> 5'-Phosphoribosyl-N-formylglycinamide + Tetrahydrofolate (R04326, EC 2.1.2.2). Catalysed by phosphoribosylglycinamide formyltransferase 1: purN.
  Folate <=> Tetrahydrofolate. Tetrahydrofolate + 2 NADP+ <=> Folate + 2 NADPH + 2 H+ (R00940, EC 1.5.1.3). Catalysed by dihydrofolate reductase: dyr.
  Dihydrofolate <=> Folate. Dihydrofolate + NADP+ <=> Folate + NADPH + H+ (R02236, EC 1.5.1.3). Catalysed by dihydrofolate reductase: dyr.
  Adenosine <=> Adenine. Adenosine + Orthophosphate <=> Adenine + alpha-D-Ribose 1-phosphate (R01561, EC 2.4.2.1). Catalysed by purine-nucleoside phosphorylase: punA; purine-nucleoside phosphorylase: deoD2.
  AMP <=> Adenine. AMP + Diphosphate <=> Adenine + 5-Phospho-alpha-D-ribose 1-diphosphate (R00190, EC 2.4.2.7). Catalysed by adenine phosphoribosyltransferase: apt (NCTC12191_01421).
  dATP <=> dADP. dATP + Pyruvate <=> dADP + Phosphoenolpyruvate (R01138, EC 2.7.1.40). Catalysed by pyruvate kinase: pyk.
  dADP <=> dAMP. ATP + dAMP <=> ADP + dADP (R01547, EC 2.7.4.3). Catalysed by adenylate kinase: adk.
  dAMP <=> Deoxyadenosine. dAMP + H2O <=> Deoxyadenosine + Orthophosphate (R02088, EC 3.1.3.5). Catalysed by 5'-nucleotidase: yhcR.
  Deoxyadenosine <=> Deoxyinosine. Deoxyadenosine + H2O <=> Deoxyinosine + Ammonia (R02556, EC 3.5.4.4). Catalysed by adenosine deaminase: add.
  Deoxyadenosine <=> Adenine. Deoxyadenosine + Orthophosphate <=> Adenine + 2-Deoxy-D-ribose 1-phosphate (R02557, EC 2.4.2.1). Catalysed by purine-nucleoside phosphorylase: punA; purine-nucleoside phosphorylase: deoD2.
  ATP <=> dATP. ATP + Formate <=> dATP + CO2 + H2O (R11634, EC 1.1.98.6). Catalysed by ribonucleoside-triphosphate reductase (formate): nrdD_1.
  L-Methionine <=> L-Methionine S-oxide. L-Methionine + Thioredoxin disulfide + H2O <=> L-Methionine S-oxide + Thioredoxin (R02025, EC 1.8.4.14). Catalysed by L-methionine (R)-S-oxide reductase: msrC (NCTC12191_01324).
  1-(5'-Phosphoribosyl)-5-amino-4-imidazolecarboxamide <=> 5-Amino-4-imidazolecarboxyamide. 1-(5'-Phosphoribosyl)-5-amino-4-imidazolecarboxamide + Diphosphate <=> 5-Amino-4-imidazolecarboxyamide + 5-Phospho-alpha-D-ribose 1-diphosphate (R04378, EC 2.4.2.7). Catalysed by adenine phosphoribosyltransferase: apt.
  Hypoxanthine <=> Deoxyinosine. Deoxyinosine + Orthophosphate <=> Hypoxanthine + 2-Deoxy-D-ribose 1-phosphate (R02748, EC 2.4.2.1). Catalysed by purine-nucleoside phosphorylase: punA; purine-nucleoside phosphorylase: deoD2.
  IMP <=> Hypoxanthine. IMP + Diphosphate <=> Hypoxanthine + 5-Phospho-alpha-D-ribose 1-diphosphate (R01132, EC 2.4.2.8). Catalysed by hypoxanthine phosphoribosyltransferase: hpt.
  IMP <=> GMP. IMP + Ammonia + NADP+ <=> GMP + NADPH + H+ (R01134, EC 1.7.1.7). Catalysed by GMP reductase: guaC (NCTC12191_01551).
  Dimethylallyl diphosphate <=> tRNA containing 6-isopentenyladenosine. Dimethylallyl diphosphate + tRNA adenine <=> Diphosphate + tRNA containing 6-isopentenyladenosine (R01122, EC 2.5.1.75). Catalysed by tRNA dimethylallyltransferase: miaA (NCTC12191_01415).
  3-Methyl-2-oxobutanoic acid <=> L-Valine. L-Valine + Pyruvate <=> 3-Methyl-2-oxobutanoic acid + L-Alanine (R01215, EC 2.6.1.66). Catalysed by alanine-synthesizing transaminase: alaT.
  2-Oxobutanoate <=> Propanoyl-CoA. 2-Oxobutanoate + CoA <=> Propanoyl-CoA + Formate (R06987, EC 2.3.1.54). Catalysed by formate C-acetyltransferase: pfl.
  D-Fructose <=> D-Fructose 6-phosphate. ATP + D-Fructose <=> ADP + D-Fructose 6-phosphate (R00760, EC 2.7.1.4). Catalysed by fructokinase: scrK (NCTC12191_00972).
  D-Fructose 1-phosphate <=> Glycerone phosphate. D-Fructose 1-phosphate <=> Glycerone phosphate + D-Glyceraldehyde (R02568, EC 4.1.2.13). Catalysed by fructose-bisphosphate aldolase, class II: fba.
  D-Fructose 1-phosphate <=> D-Fructose 1,6-bisphosphate. ATP + D-Fructose 1-phosphate <=> ADP + D-Fructose 1,6-bisphosphate (R13203, EC 2.7.1.56). Catalysed by 1-phosphofructokinase: pfkB (NCTC12191_01827).
  D-Mannose <=> D-Mannose 6-phosphate. Protein N(pi)-phospho-L-histidine + D-Mannose <=> Protein histidine + D-Mannose 6-phosphate (R02630, EC 2.7.1.191). Catalysed by mannose PTS system EIIA component: NCTC12191_01779, manL_2 (NCTC12191_01953); mannose PTS system EIIAB component: manL_1 (NCTC12191_01031); mannose PTS system EIIC component: manM_1 (NCTC12191_01030), manM_2 (NCTC12191_01955); mannose PTS system EIID component: manN (NCTC12191_01029), manZ (NCTC12191_01776), agaD_1 (NCTC12191_01954).
  D-Fructose <=> D-Fructose 1-phosphate. Protein N(pi)-phospho-L-histidine + D-Fructose <=> Protein histidine + D-Fructose 1-phosphate (R03232, EC 2.7.1.202). Catalysed by fructose PTS system EIIBC or EIIC component: fruA (NCTC12191_01826).
  alpha-D-Glucose <=> beta-D-Glucose (R01602, EC 5.1.3.3). Catalysed by aldose 1-epimerase: mro.
  beta-D-Glucose <=> beta-D-Glucose 6-phosphate. ATP + beta-D-Glucose <=> ADP + beta-D-Glucose 6-phosphate (R01600, EC 2.7.1.2). Catalysed by glucokinase: glcK.
  alpha-D-Glucose 6-phosphate <=> alpha-D-Glucose. Protein N(pi)-phospho-L-histidine + D-Glucose <=> Protein histidine + alpha-D-Glucose 6-phosphate (R02738, EC 2.7.1.199). Catalysed by glucose PTS system EIICB or EIICBA component: ptsG_2 (NCTC12191_00828).
  CMP <=> Cytidine. CMP + H2O <=> Cytidine + Orthophosphate (R00511, EC 3.1.3.5, 3.1.3.-). Catalysed by 5'-nucleotidase: yhcR; pyrimidine 5'-nucleotidase: yfnB_1 (NCTC12191_01770).
  Cytidine <=> Uridine. Cytidine + H2O <=> Uridine + Ammonia (R01878, EC 3.5.4.5). Catalysed by cytidine deaminase: cdd (NCTC12191_01709).
  Cytidine <=> Cytosine. Cytidine + Orthophosphate <=> Cytosine + alpha-D-Ribose 1-phosphate (R02296, EC 2.4.2.2). Catalysed by pyrimidine-nucleoside phosphorylase: pdp.
  CMP <=> Cytidine. ATP + Cytidine <=> ADP + CMP (R00513, EC 2.7.1.48). Catalysed by uridine kinase: udk (NCTC12191_01322).
  CMP <=> Cytidine. UTP + Cytidine <=> UDP + CMP (R00516). Catalysed by uridine kinase: udk.
  CMP <=> Cytidine. GTP + Cytidine <=> GDP + CMP (R00517, EC 2.7.1.48). Catalysed by uridine kinase: udk.
  CMP <=> Cytidine. dATP + Cytidine <=> dADP + CMP (R01548). Catalysed by uridine kinase: udk.
  CMP <=> Cytidine. dGTP + Cytidine <=> dGDP + CMP (R02091). Catalysed by uridine kinase: udk.
  CMP <=> Cytidine. dCTP + Cytidine <=> dCDP + CMP (R02371). Catalysed by uridine kinase: udk.
  CMP <=> Cytidine. dUTP + Cytidine <=> dUDP + CMP (R02372). Catalysed by uridine kinase: udk.
  CDP <=> CMP. ATP + CMP <=> ADP + CDP (R00512, EC 2.7.4.25). Catalysed by CMP/dCMP kinase: cmk (NCTC12191_01870).
  dUDP <=> dUMP. ATP + dUMP <=> ADP + dUDP (R02098, EC 2.7.4.9). Catalysed by dTMP kinase: tmk.
  dUMP <=> dCMP. dCMP + H2O <=> dUMP + Ammonia (R01663, EC 3.5.4.12). Catalysed by dCMP deaminase: comEB (NCTC12191_00964).
  dUTP <=> UTP. UTP + Formate <=> dUTP + CO2 + H2O (R11635, EC 1.1.98.6). Catalysed by ribonucleoside-triphosphate reductase (formate): nrdD_1.
  CTP <=> dCTP. CTP + Formate <=> dCTP + CO2 + H2O (R11636, EC 1.1.98.6). Catalysed by ribonucleoside-triphosphate reductase (formate): nrdD_1.
  L-Serine <=> Dehydroalanine. L-Serine <=> Dehydroalanine + H2O (R00590, EC 4.3.1.17). Catalysed by L-serine dehydratase: sdhA, sdhB.
  L-Serine <=> 5,10-Methylenetetrahydromethanopterin. L-Serine + 5,6,7,8-Tetrahydromethanopterin <=> 5,10-Methylenetetrahydromethanopterin + Glycine + H2O (R09099, EC 2.1.2.1). Catalysed by glycine hydroxymethyltransferase: glyA.
  Chitobiose <=> N-Acetyl-D-glucosamine. Chitobiose + H2O <=> 2 N-Acetyl-D-glucosamine (R00022, EC 3.2.1.52). Catalysed by hexosaminidase: glcA_1.
  Hydroxyproline <=> L-1-Pyrroline-3-hydroxy-5-carboxylate. Hydroxyproline + NAD+ <=> L-1-Pyrroline-3-hydroxy-5-carboxylate + NADH + H+ (R03291, EC 1.5.1.2). Catalysed by pyrroline-5-carboxylate reductase: proC.
  Hydroxyproline <=> L-1-Pyrroline-3-hydroxy-5-carboxylate. Hydroxyproline + NADP+ <=> L-1-Pyrroline-3-hydroxy-5-carboxylate + NADPH + H+ (R03293, EC 1.5.1.2). Catalysed by pyrroline-5-carboxylate reductase: proC.
  alpha-D-Ribose 1-phosphate <=> D-Ribose 5-phosphate (R01057, EC 5.4.2.2, 5.4.2.7). Catalysed by phosphoglucomutase: pgcA, manB; phosphopentomutase: deoB (NCTC12191_01485).
  UMP <=> Uridine. UMP + H2O <=> Uridine + Orthophosphate (R00963, EC 3.1.3.5, 3.1.3.-). Catalysed by 5'-nucleotidase: yhcR; pyrimidine 5'-nucleotidase: yfnB_1.
  UMP <=> Uracil. UMP + Diphosphate <=> Uracil + 5-Phospho-alpha-D-ribose 1-diphosphate (R00966, EC 2.4.2.9). Catalysed by uracil phosphoribosyltransferase: upp (NCTC12191_00117); pyrimidine operon attenuation protein / uracil phosphoribosyltransferase: pyrR (NCTC12191_01845).
  UMP <=> Uridine. UTP + Uridine <=> UDP + UMP (R00967). Catalysed by uridine kinase: udk.
  UMP <=> Uridine. GTP + Uridine <=> GDP + UMP (R00968, EC 2.7.1.48). Catalysed by uridine kinase: udk.
  UMP <=> Uridine. ITP + Uridine <=> IDP + UMP (R00970). Catalysed by uridine kinase: udk.
  UMP <=> Uridine. dGTP + Uridine <=> dGDP + UMP (R01880). Catalysed by uridine kinase: udk.
  UMP <=> Uridine. dTTP + Uridine <=> dTDP + UMP (R02097). Catalysed by uridine kinase: udk.
  UMP <=> Uridine. dCTP + Uridine <=> dCDP + UMP (R02327). Catalysed by uridine kinase: udk.
  UMP <=> Uridine. dUTP + Uridine <=> dUDP + UMP (R02332). Catalysed by uridine kinase: udk.
  Thiamin diphosphate <=> Thiamin monophosphate. Thiamin diphosphate + H2O <=> Thiamin monophosphate + Orthophosphate (R00615, EC 3.6.1.-). Catalysed by ribosome biogenesis GTPase / thiamine phosphate phosphatase: rsgA.
  Thiamin diphosphate <=> Thiamin triphosphate. Thiamin diphosphate + ADP <=> Thiamin triphosphate + AMP (R11319, EC 2.7.4.3). Catalysed by adenylate kinase: adk.
  Inositol 1-phosphate <=> myo-Inositol. Inositol 1-phosphate + H2O <=> myo-Inositol + Orthophosphate (R01185, EC 3.1.3.25). Catalysed by myo-inositol-1(or 4)-monophosphatase: suhB.
  Links Ubiquinol and Ubiquinone. 2 Ubiquinol + Oxygen + 4 H+ <=> 2 Ubiquinone + 2 H2O + 4 H+ (R11325, EC 7.1.1.7). Catalysed by cytochrome bd ubiquinol oxidase subunit I: cydA (NCTC12191_00450); cytochrome bd ubiquinol oxidase subunit II: cydB (NCTC12191_00449).
  UDP-N-acetylmuramoyl-L-alanyl-gamma-D-glutamyl-meso-2,6-diaminopimelate <=> UDP-N-acetylmuramoyl-L-alanyl-D-glutamyl-6-carboxy-L-lysyl-D-alanyl-D-alanine. ATP + UDP-N-acetylmuramoyl-L-alanyl-gamma-D-glutamyl-meso-2,6-diaminopimelate + D-Alanyl-D-alanine <=> ADP + Orthophosphate + UDP-N-acetylmuramoyl-L-alanyl-D-glutamyl-6-carboxy-L-lysyl-D-alanyl-D-alanine (R04617, EC 6.3.2.10). Catalysed by UDP-N-acetylmuramoyl-tripeptide--D-alanyl-D-alanine ligase: murF (NCTC12191_01279).
  UDP-N-acetylmuramoyl-L-alanyl-D-glutamyl-6-carboxy-L-lysyl-D-alanyl-D-alanine <=> Undecaprenyl-diphospho-N-acetylmuramoyl-L-alanyl-D-glutamyl-meso-2,6-diaminopimeloyl-D-alanyl-D-alanine. UDP-N-acetylmuramoyl-L-alanyl-D-glutamyl-6-carboxy-L-lysyl-D-alanyl-D-alanine + di-trans,poly-cis-Undecaprenyl phosphate <=> UMP + Undecaprenyl-diphospho-N-acetylmuramoyl-L-alanyl-D-glutamyl-meso-2,6-diaminopimeloyl-D-alanyl-D-alanine (R05630, EC 2.7.8.13). Catalysed by phospho-N-acetylmuramoyl-pentapeptide-transferase: mraY (NCTC12191_01093).
  Undecaprenyl-diphospho-N-acetylmuramoyl-L-alanyl-D-glutamyl-meso-2,6-diaminopimeloyl-D-alanyl-D-alanine <=> Undecaprenyl-diphospho-N-acetylmuramoyl-(N-acetylglucosamine)-L-alanyl-D-glutamyl-meso-2,6-diaminopimeloyl-D-alanyl-D-alanine. Undecaprenyl-diphospho-N-acetylmuramoyl-L-alanyl-D-glutamyl-meso-2,6-diaminopimeloyl-D-alanyl-D-alanine + UDP-N-acetyl-alpha-D-glucosamine <=> Undecaprenyl-diphospho-N-acetylmuramoyl-(N-acetylglucosamine)-L-alanyl-D-glutamyl-meso-2,6-diaminopimeloyl-D-alanyl-D-alanine + UDP (R05032, EC 2.4.1.227). Catalysed by UDP-N-acetylglucosamine--N-acetylmuramyl-(pentapeptide) pyrophosphoryl-undecaprenol N-acetylglucosamine transferase: murG (NCTC12191_01233).
  Sucrose <=> D-Glucose + D-Fructose. Sucrose + H2O <=> D-Fructose + D-Glucose (R00801, EC 3.2.1.26). Catalysed by beta-fructofuranosidase: scrB (NCTC12191_00969).
  3-Dehydro-L-gulonate <=> 3-Dehydro-L-gulonate 6-phosphate. 3-Dehydro-L-gulonate + ATP <=> 3-Dehydro-L-gulonate 6-phosphate + ADP (R07127, EC 2.7.1.53). Catalysed by L-xylulokinase: lyx (NCTC12191_00778).
  L-Xylulose <=> L-Xylulose 5-phosphate. ATP + L-Xylulose <=> ADP + L-Xylulose 5-phosphate (R01901, EC 2.7.1.53). Catalysed by L-xylulokinase: lyx.
  (Indol-3-yl)acetamide <=> Indole-3-acetate. (Indol-3-yl)acetamide + H2O <=> Indole-3-acetate + Ammonia (R03096, EC 3.5.1.4). Catalysed by amidase: nylA_1, nylA_2.
  Nicotinate D-ribonucleotide <=> Nicotinate. Nicotinate D-ribonucleotide + Diphosphate + ADP + Orthophosphate <=> Nicotinate + 5-Phospho-alpha-D-ribose 1-diphosphate + ATP + H2O + H+ (R01724, EC 6.3.4.21). Catalysed by nicotinate phosphoribosyltransferase: NCTC12191_01101.
  Nicotinate D-ribonucleotide <=> Nicotinate D-ribonucleoside. Nicotinate D-ribonucleotide + H2O <=> Nicotinate D-ribonucleoside + Orthophosphate (R03346, EC 3.1.3.5). Catalysed by 5'-nucleotidase: yhcR.
  Nicotinate D-ribonucleoside <=> Nicotinate. Nicotinate D-ribonucleoside + Orthophosphate <=> Nicotinate + alpha-D-Ribose 1-phosphate + H+ (R02295, EC 2.4.2.1). Catalysed by purine-nucleoside phosphorylase: punA; purine-nucleoside phosphorylase: deoD2.
  NAD+ <=> Nicotinamide. NAD+ + H2O <=> Nicotinamide + ADP-ribose (R00102, EC 3.2.2.5). Catalysed by NAD+ glycohydrolase: NCTC12191_01452.
  NAD+ <=> NADP+. ATP + NAD+ <=> ADP + NADP+ (R00104, EC 2.7.1.23). Catalysed by NAD+ kinase: ppnK (NCTC12191_01544).
  dGDP <=> dGTP. dGTP + Pyruvate <=> dGDP + Phosphoenolpyruvate (R01858, EC 2.7.1.40). Catalysed by pyruvate kinase: pyk.
  dGDP <=> dGMP. ATP + dGMP <=> ADP + dGDP (R02090, EC 2.7.4.8). Catalysed by guanylate kinase: gmk.
  dCDP <=> dCMP. ATP + dCMP <=> ADP + dCDP (R01665, EC 2.7.4.25). Catalysed by CMP/dCMP kinase: cmk.
  L-Alanine <=> D-Alanine (R00401, EC 5.1.1.1). Catalysed by alanine racemase: alr (NCTC12191_00976).
  L-Citrulline <=> L-Arginine. L-Arginine + H2O <=> L-Citrulline + Ammonia (R00552, EC 3.5.3.6). Catalysed by arginine deiminase: arcA (NCTC12191_01201).
  4-Guanidinobutanamide <=> 4-Guanidinobutanoate. 4-Guanidinobutanamide + H2O <=> 4-Guanidinobutanoate + Ammonia (R03180, EC 3.5.1.4). Catalysed by amidase: nylA_1, nylA_2.
  Pyridoxamine phosphate <=> Pyridoxamine. ATP + Pyridoxamine <=> ADP + Pyridoxamine phosphate (R02493, EC 2.7.1.35). Catalysed by pyridoxine kinase: pdxK_1, pdxK_2.
  O-Phospho-L-serine <=> L-Cysteine. O-Phospho-L-serine + Hydrogen sulfide <=> L-Cysteine + Orthophosphate (R07274, EC 2.5.1.47). Catalysed by cysteine synthase: cysK.
  Thymine <=> Thymidine. Thymidine + Orthophosphate <=> Thymine + 2-Deoxy-D-ribose 1-phosphate (R01570, EC 2.4.2.2). Catalysed by pyrimidine-nucleoside phosphorylase: pdp.
  Thymidine <=> dTMP. ATP + Thymidine <=> ADP + dTMP (R01567, EC 2.7.1.21). Catalysed by thymidine kinase: tdk (NCTC12191_01557).
  Thymidine <=> dTMP. dTMP + H2O <=> Thymidine + Orthophosphate (R01569, EC 3.1.3.5, 3.1.3.-). Catalysed by 5'-nucleotidase: yhcR; pyrimidine 5'-nucleotidase: yfnB_1.
  Biotin <=> Biotinyl-5'-AMP. ATP + Biotin <=> Diphosphate + Biotinyl-5'-AMP (R01074, EC 6.3.4.15). Catalysed by BirA family transcriptional regulator, biotin operon repressor / biotin---[acetyl-CoA-carboxylase] ligase: birA (NCTC12191_01326).
  Biotinyl-5'-AMP <=> Holo-[carboxylase]. Biotinyl-5'-AMP + Apo-[carboxylase] <=> AMP + Holo-[carboxylase] (R05145, EC 6.3.4.15). Catalysed by BirA family transcriptional regulator, biotin operon repressor / biotin---[acetyl-CoA-carboxylase] ligase: birA.
  HCO3- <=> CO2. HCO3- + H+ <=> CO2 + H2O (R10092, EC 4.2.1.1). Catalysed by carbonic anhydrase: NCTC12191_00810.
  Starch <=> Dextrin. Starch <=> Dextrin + Maltose (R02112, EC 3.2.1.1). Catalysed by alpha-amylase: amyS (NCTC12191_00031).
  Maltodextrin <=> Maltose. Maltodextrin + H2O <=> Maltose (R11262, EC 3.2.1.1). Catalysed by alpha-amylase: amyS.
  Maltose <=> D-Glucose. Amylose + n D-Glucose <=> n Maltose (R05196, EC 2.4.1.25). Catalysed by 4-alpha-glucanotransferase: malQ.
  Tetrahydrobiopterin <=> 7,8-Dihydrobiopterin. Tetrahydrobiopterin + NADP+ <=> 7,8-Dihydrobiopterin + NADPH + H+ (R11765, EC 1.5.1.3). Catalysed by dihydrofolate reductase: dyr.
  (GalNAc)2 (GlcA)1 (S)2 <=> DWA-2. G12336 + H2O <=> DWA-2 + N-Acetylgalactosamine 4-sulfate (R07825, EC 3.2.1.35). Catalysed by hyaluronoglucosaminidase: hyl.
  Propanoate <=> Propanoyl phosphate. ATP + Propanoate <=> ADP + Propanoyl phosphate (R01353, EC 2.7.2.1). Catalysed by acetate kinase: ackA.
  D-Galactosamine 6-phosphate <=> D-Tagatose 6-phosphate. D-Galactosamine 6-phosphate + H2O <=> D-Tagatose 6-phosphate + Ammonia (R08365, EC 3.5.99.-). Catalysed by D-galactosamine 6-phosphate deaminase/isomerase: agaS (NCTC12191_01960).
  D-Tagatose 6-phosphate <=> D-Tagatose 1,6-bisphosphate. D-Tagatose 6-phosphate + ATP <=> D-Tagatose 1,6-bisphosphate + ADP (R03236, EC 2.7.1.11, 2.7.1.144). Catalysed by 6-phosphofructokinase 1: pfkA; tagatose 6-phosphate kinase: lacC_1 (NCTC12191_01060), lacC_2 (NCTC12191_01620).
  D-Tagatose 1,6-bisphosphate <=> D-Glyceraldehyde 3-phosphate. D-Tagatose 1,6-bisphosphate <=> Glycerone phosphate + D-Glyceraldehyde 3-phosphate (R01069, EC 4.1.2.40). Catalysed by tagatose 1,6-diphosphate aldolase: lacD1_1 (NCTC12191_01061), lacD2 (NCTC12191_01619), lacD1_2 (NCTC12191_01959).
  D-Tagatose 6-phosphate <=> D-Tagatose 1,6-bisphosphate. CTP + D-Tagatose 6-phosphate <=> CDP + D-Tagatose 1,6-bisphosphate (R03237, EC 2.7.1.11). Catalysed by 6-phosphofructokinase 1: pfkA.
  D-Tagatose 6-phosphate <=> D-Tagatose 1,6-bisphosphate. UTP + D-Tagatose 6-phosphate <=> UDP + D-Tagatose 1,6-bisphosphate (R03238, EC 2.7.1.11). Catalysed by 6-phosphofructokinase 1: pfkA.
  D-Tagatose 6-phosphate <=> D-Tagatose 1,6-bisphosphate. ITP + D-Tagatose 6-phosphate <=> IDP + D-Tagatose 1,6-bisphosphate (R03239, EC 2.7.1.11). Catalysed by 6-phosphofructokinase 1: pfkA.
